Pathway: Porphyrin metabolism - Halomonas sp. 1513
KEGG pathway halo00860
Organism: Halomonas sp. 1513 (Prokaryotes > Bacteria > other Gammaproteobacteria > Halomonas)
The steps and any description are KEGG's general ones. This genome's genes are matched to them by orthology.
Class: Metabolism > Metabolism of cofactors and vitamins

Porphyrins are a group of chemical compounds with the backbone ring structure consisting of four linked pyrrole units. Metal complexes of porphyrins, as well as those of corrinoids with the one-carbon shorter ring structure, play important biological roles. They include iron-containing heme, magnesium-containing chlorophyll, nickel-containing coenzyme F430 and cobalt-containing cobamide (such as vitamin B12 coenzyme) as shown in this map.

## Heme biosynthesis, plants and bacteria, glutamate => heme (module M00121, complete in this genome)
1) L-Glutamate => L-Glutamyl-tRNA(Glu). tRNA(Glu) + L-Glutamate + ATP <=> L-Glutamyl-tRNA(Glu) + Diphosphate + AMP (R05578, EC 6.1.1.17). Catalysed by glutamyl-tRNA synthetase: BWR19_14245.
2) L-Glutamyl-tRNA(Glu) => (S)-4-Amino-5-oxopentanoate. L-Glutamyl-tRNA(Glu) + NADPH + H+ <=> (S)-4-Amino-5-oxopentanoate + tRNA(Glu) + NADP+ (R04109, EC 1.2.1.70). Catalysed by glutamyl-tRNA reductase: BWR19_12550.
3) (S)-4-Amino-5-oxopentanoate => 5-Aminolevulinate. 5-Aminolevulinate <=> (S)-4-Amino-5-oxopentanoate (R02272, EC 5.4.3.8). Catalysed by glutamate-1-semialdehyde 2,1-aminomutase: BWR19_18885.
4) 5-Aminolevulinate => Porphobilinogen. 2 5-Aminolevulinate <=> Porphobilinogen + 2 H2O (R00036, EC 4.2.1.24). Catalysed by porphobilinogen synthase: BWR19_02355.
5) Porphobilinogen => Hydroxymethylbilane. 4 Porphobilinogen + H2O <=> Hydroxymethylbilane + 4 Ammonia (R00084, EC 2.5.1.61). Catalysed by hydroxymethylbilane synthase: BWR19_00990.
6) Hydroxymethylbilane => Uroporphyrinogen III. Hydroxymethylbilane <=> Uroporphyrinogen III + H2O (R03165, EC 4.2.1.75). Catalysed by uroporphyrinogen-III synthase: BWR19_00995.
7) Uroporphyrinogen III => Coproporphyrinogen III. Uroporphyrinogen III <=> Coproporphyrinogen III + 4 CO2 (R03197, EC 4.1.1.37). Catalysed by uroporphyrinogen decarboxylase: BWR19_00700.
8) Coproporphyrinogen III => Protoporphyrinogen IX. Coproporphyrinogen III + Oxygen <=> Protoporphyrinogen IX + 2 CO2 + 2 H2O (R03220, EC 1.3.3.3). Catalysed by coproporphyrinogen III oxidase: BWR19_16115. Alternatively: Coproporphyrinogen III + 2 S-Adenosyl-L-methionine <=> Protoporphyrinogen IX + 2 CO2 + 2 L-Methionine + 2 5'-Deoxyadenosine (R06895, EC 1.3.98.3). Catalysed by oxygen-independent coproporphyrinogen III oxidase: BWR19_01505, BWR19_03325.
9) Protoporphyrinogen IX => Protoporphyrin. Protoporphyrinogen IX + 3 Acceptor <=> Protoporphyrin + 3 Reduced acceptor (R12605, EC 1.3.99.-). Catalysed by protoporphyrinogen IX oxidase: BWR19_03495, BWR19_18870.
10) Protoporphyrin => Heme. Protoporphyrin + Fe2+ <=> Heme + 2 H+ (R00310, EC 4.98.1.1). Catalysed by protoporphyrin/coproporphyrin ferrochelatase: BWR19_03625.

## Cobalamin biosynthesis, aerobic, uroporphyrinogen III => precorrin 2 => cobyrinate a,c-diamide (module M00925, complete in this genome)
1) Uroporphyrinogen III => Precorrin 2. 2 S-Adenosyl-L-methionine + Uroporphyrinogen III <=> 2 S-Adenosyl-L-homocysteine + Precorrin 2 (R03194, EC 2.1.1.107). Catalysed by uroporphyrin-III C-methyltransferase: BWR19_04255, BWR19_11360; uroporphyrin-III C-methyltransferase: BWR19_01000.
2) Precorrin 2 => Precorrin 3A. S-Adenosyl-L-methionine + Precorrin 2 <=> S-Adenosyl-L-homocysteine + Precorrin 3A + H+ (R03948, EC 2.1.1.130). Catalysed by precorrin-2/cobalt-factor-2 C20-methyltransferase: BWR19_06620.
3) Precorrin 3A => Precorrin 3B. Precorrin 3A + Oxygen + NADH + H+ <=> Precorrin 3B + NAD+ + H2O (R05217, EC 1.14.13.83). Catalysed by precorrin-3B synthase: BWR19_06610.
4) Precorrin 3B => Precorrin 4. S-Adenosyl-L-methionine + Precorrin 3B <=> S-Adenosyl-L-homocysteine + Precorrin 4 (R05180, EC 2.1.1.131). Catalysed by precorrin-3B C17-methyltransferase / cobalt-factor III methyltransferase: BWR19_06625.
5) Precorrin 4 => Precorrin 5. S-Adenosyl-L-methionine + Precorrin 4 <=> S-Adenosyl-L-homocysteine + Precorrin 5 (R05181, EC 2.1.1.133). Catalysed by precorrin-4/cobalt-precorrin-4 C11-methyltransferase: BWR19_06670.
6) Precorrin 5 => Precorrin 6X. Precorrin 6X + Acetate + S-Adenosyl-L-homocysteine <=> Precorrin 5 + S-Adenosyl-L-methionine + H2O (R05219, EC 2.1.1.152). Catalysed by precorrin-6A synthase: BWR19_06675.
7) Precorrin 6X => Precorrin 6Y. Precorrin 6Y + NADP+ <=> Precorrin 6X + NADPH + H+ (R05150, EC 1.3.1.54). Catalysed by precorrin-6A/cobalt-precorrin-6A reductase: BWR19_06630.
8) Precorrin 6Y => Precorrin 8X. 2 S-Adenosyl-L-methionine + Precorrin 6Y <=> 2 S-Adenosyl-L-homocysteine + Precorrin 8X + CO2 (R05149, EC 2.1.1.132). Catalysed by precorrin-6B C5,15-methyltransferase / cobalt-precorrin-6B C5,C15-methyltransferase: BWR19_06635.
9) Precorrin 8X <=> Hydrogenobyrinate (R05177, EC 5.4.99.61). Catalysed by precorrin-8X/cobalt-precorrin-8 methylmutase: cobH (BWR19_06615).
10) Hydrogenobyrinate => Hydrogenobyrinate a,c diamide. Hydrogenobyrinate + 2 L-Glutamine + 2 ATP + 2 H2O <=> Hydrogenobyrinate a,c diamide + 2 Orthophosphate + 2 L-Glutamate + 2 ADP (R05224, EC 6.3.5.9). Catalysed by cobyrinic acid a,c-diamide synthase: BWR19_06595.
11) Hydrogenobyrinate a,c diamide => Cob(II)yrinate a,c diamide. Hydrogenobyrinate a,c diamide + Cobalt ion + ATP + H2O <=> Cob(II)yrinate a,c diamide + Orthophosphate + ADP + H+ (R05227, EC 6.6.1.2). Catalysed by cobaltochelatase CobN: BWR19_06605; cobaltochelatase CobS: BWR19_07315; cobaltochelatase CobT: BWR19_07310.

## Cobalamin biosynthesis, cobyrinate a,c-diamide => cobalamin (module M00122, complete in this genome)
1) Cob(II)yrinate a,c diamide => Adenosyl cobyrinate a,c diamide. 2 ATP + 2 Cob(II)yrinate a,c diamide + [Reduced NADPH---hemoprotein reductase] <=> 2 Triphosphate + 2 Adenosyl cobyrinate a,c diamide + [Oxidized NADPH---hemoprotein reductase] (R12184, EC 2.5.1.17). Catalysed by cob(I)alamin adenosyltransferase: BWR19_06385, BWR19_06680.
2) Adenosyl cobyrinate a,c diamide => Adenosyl cobyrinate hexaamide. Adenosyl cobyrinate a,c diamide + 4 L-Glutamine + 4 ATP + 4 H2O <=> Adenosyl cobyrinate hexaamide + 4 L-Glutamate + 4 Orthophosphate + 4 ADP (R05225, EC 6.3.5.10). Catalysed by adenosylcobyric acid synthase: BWR19_06690.
3) Adenosyl cobyrinate hexaamide => Adenosyl cobinamide. ATP + Adenosyl cobyrinate hexaamide + (R)-1-Aminopropan-2-ol <=> ADP + Orthophosphate + Adenosyl cobinamide (R07302, EC 6.3.1.10). Catalysed by adenosylcobinamide-phosphate synthase: BWR19_06525.
4) Adenosyl cobinamide => Adenosyl cobinamide phosphate. Adenosyl cobinamide + ATP <=> Adenosyl cobinamide phosphate + ADP (R05221, EC 2.7.1.156). Catalysed by adenosylcobinamide kinase / adenosylcobinamide-phosphate guanylyltransferase: BWR19_06535, BWR19_06550. Alternatively: Adenosyl cobinamide + GTP <=> Adenosyl cobinamide phosphate + GDP (R06558, EC 2.7.1.156). Catalysed by adenosylcobinamide kinase / adenosylcobinamide-phosphate guanylyltransferase: BWR19_06535, BWR19_06550.
- Alternative to steps 3-4: Adenosyl cobyrinate hexaamide => Adenosyl cobinamide phosphate. Adenosyl cobyrinate hexaamide + D-1-Aminopropan-2-ol O-phosphate + ATP <=> Adenosyl cobinamide phosphate + ADP + Orthophosphate (R06529, EC 6.3.1.10). Catalysed by adenosylcobinamide-phosphate synthase: BWR19_06525.
5) Adenosyl cobinamide phosphate => Adenosine-GDP-cobinamide. Adenosyl cobinamide phosphate + GTP <=> Adenosine-GDP-cobinamide + Diphosphate (R05222, EC 2.7.7.62). Catalysed by adenosylcobinamide kinase / adenosylcobinamide-phosphate guanylyltransferase: BWR19_06535, BWR19_06550.
6) New starting compound: Dimethylbenzimidazole => N1-(5-Phospho-alpha-D-ribosyl)-5,6-dimethylbenzimidazole. Nicotinate D-ribonucleotide + Dimethylbenzimidazole <=> Nicotinate + N1-(5-Phospho-alpha-D-ribosyl)-5,6-dimethylbenzimidazole + H+ (R04148, EC 2.4.2.21). Catalysed by nicotinate-nucleotide--dimethylbenzimidazole phosphoribosyltransferase: BWR19_06520.
7) N1-(5-Phospho-alpha-D-ribosyl)-5,6-dimethylbenzimidazole => alpha-Ribazole. N1-(5-Phospho-alpha-D-ribosyl)-5,6-dimethylbenzimidazole + H2O <=> alpha-Ribazole + Orthophosphate (R04594, EC 3.1.3.73). Catalysed by alpha-ribazole phosphatase: BWR19_06545.
8) Adenosine-GDP-cobinamide + alpha-Ribazole => Cobamide coenzyme. Cobamide coenzyme + GMP <=> Adenosine-GDP-cobinamide + alpha-Ribazole (R05223, EC 2.7.8.26). Catalysed by adenosylcobinamide-GDP ribazoletransferase: BWR19_06540.

## Cobalamin biosynthesis, anaerobic, uroporphyrinogen III => sirohydrochlorin => cobyrinate a,c-diamide (module M00924, partly present)
1) Uroporphyrinogen III => Precorrin 2. Reaction R03194 (BWR19_04255, BWR19_11360, BWR19_01000), as in step 1 of module M00925.
2) Precorrin 2 => Sirohydrochlorin. Reaction R03947. No gene is listed for this step.
3) Sirohydrochlorin => Cobalt-sirohydrochlorin. Reaction R05807. No gene is listed for this step.
4) Cobalt-sirohydrochlorin => Cobalt-factor III. Cobalt-sirohydrochlorin + S-Adenosyl-L-methionine <=> Cobalt-factor III + S-Adenosyl-L-homocysteine (R05808, EC 2.1.1.151). Catalysed by precorrin-2/cobalt-factor-2 C20-methyltransferase: BWR19_06620.
5) Cobalt-factor III => Cobalt-precorrin 4. S-Adenosyl-L-methionine + Cobalt-factor III + Reduced acceptor <=> S-Adenosyl-L-homocysteine + Cobalt-precorrin 4 + Acceptor (R11580, EC 2.1.1.272). Catalysed by precorrin-3B C17-methyltransferase / cobalt-factor III methyltransferase: BWR19_06625.
6) Cobalt-precorrin 4 => Cobalt-precorrin 5A. Cobalt-precorrin 4 + S-Adenosyl-L-methionine <=> Cobalt-precorrin 5A + S-Adenosyl-L-homocysteine (R05810, EC 2.1.1.271). Catalysed by precorrin-4/cobalt-precorrin-4 C11-methyltransferase: BWR19_06670.
7) Cobalt-precorrin 5A => Cobalt-precorrin 5B. Cobalt-precorrin 5A + H2O <=> Cobalt-precorrin 5B + Acetaldehyde (R07772, EC 3.7.1.12). Catalysed by cobalt-precorrin 5A hydrolase: BWR19_06665.
8) Cobalt-precorrin 5B => Cobalt-precorrin 6. Reaction R07773. No gene is listed for this step.
9) Cobalt-precorrin 6 => Cobalt-dihydro-precorrin 6. Cobalt-precorrin 6 + NADH + H+ <=> Cobalt-dihydro-precorrin 6 + NAD+ (R05812, EC 1.3.1.106). Catalysed by precorrin-6A/cobalt-precorrin-6A reductase: BWR19_06630.
10) Cobalt-dihydro-precorrin 6 => Cobalt-precorrin 7. Cobalt-dihydro-precorrin 6 + S-Adenosyl-L-methionine <=> Cobalt-precorrin 7 + S-Adenosyl-L-homocysteine + CO2 (R07774, EC 2.1.1.196). Catalysed by precorrin-6B C5,15-methyltransferase / cobalt-precorrin-6B C5,C15-methyltransferase: BWR19_06635.
11) Cobalt-precorrin 7 => Cobalt-precorrin 8. Cobalt-precorrin 7 + S-Adenosyl-L-methionine <=> Cobalt-precorrin 8 + S-Adenosyl-L-homocysteine (R07775, EC 2.1.1.289). Catalysed by precorrin-6B C5,15-methyltransferase / cobalt-precorrin-6B C5,C15-methyltransferase: BWR19_06635.
12) Cobalt-precorrin 8 <=> Cobyrinate (R05814, EC 5.4.99.60). Catalysed by precorrin-8X/cobalt-precorrin-8 methylmutase: cobH.
13) Cobyrinate => Cob(II)yrinate a,c diamide. Cobyrinate + 2 L-Glutamine + 2 ATP + 2 H2O <=> Cob(II)yrinate a,c diamide + 2 L-Glutamate + 2 ADP + 2 Orthophosphate (R05815, EC 6.3.5.11). Catalysed by cobyrinic acid a,c-diamide synthase: BWR19_06595.

## Further reactions
- Coproporphyrin III => Fe-coproporphyrin III. Fe-coproporphyrin III + 2 H+ <=> Coproporphyrin III + Fe2+ (R11329, EC 4.99.1.9). Catalysed by protoporphyrin/coproporphyrin ferrochelatase: BWR19_03625.
- Cob(I)yrinate a,c diamide => Adenosyl cobyrinate a,c diamide. Cob(I)yrinate a,c diamide + ATP <=> Adenosyl cobyrinate a,c diamide + Triphosphate (R05220, EC 2.5.1.17). Catalysed by cob(I)alamin adenosyltransferase: BWR19_06385, BWR19_06680.
- Uroporphyrinogen I => Coproporphyrinogen I. Uroporphyrinogen I <=> Coproporphyrinogen I + 4 CO2 (R04972, EC 4.1.1.37). Catalysed by uroporphyrinogen decarboxylase: BWR19_00700.
- Protoporphyrin => Magnesium protoporphyrin. ATP + Protoporphyrin + Magnesium cation + H2O <=> ADP + Orthophosphate + Magnesium protoporphyrin + 2 H+ (R03877, EC 6.6.1.1). Catalysed by magnesium chelatase subunit D: BWR19_06590.
- Fe2+ => Fe3+. Oxygen + 4 Fe2+ + 4 H+ <=> 4 Fe3+ + 2 H2O (R00078, EC 1.16.3.1). Catalysed by bacterioferritin: BWR19_15460, BWR19_16285.
- Heme => Heme O. Heme + H2O + trans,trans-Farnesyl diphosphate <=> Heme O + Diphosphate (R07411, EC 2.5.1.141). Catalysed by heme o synthase: BWR19_09500.
- Cob(I)alamin => Cobamide coenzyme. ATP + Cob(I)alamin <=> Triphosphate + Cobamide coenzyme (R01492, EC 2.5.1.17). Catalysed by cob(I)alamin adenosyltransferase: BWR19_06385, BWR19_06680.
- L-Threonine O-3-phosphate => D-1-Aminopropan-2-ol O-phosphate. L-Threonine O-3-phosphate <=> D-1-Aminopropan-2-ol O-phosphate + CO2 (R06530, EC 4.1.1.81). Catalysed by threonine-phosphate decarboxylase: BWR19_06530.
- Cobinamide => Adenosyl cobinamide. ATP + Cobinamide <=> Triphosphate + Adenosyl cobinamide (R07268, EC 2.5.1.17). Catalysed by cob(I)alamin adenosyltransferase: BWR19_06385, BWR19_06680.

## Other genes on the map
- BWR19_09505: cytochrome
- [EC:6.6.1.1]

## Modules complete in this genome
- Heme biosynthesis, plants and bacteria, glutamate => heme (M00121)
- Cobalamin biosynthesis, cobyrinate a,c-diamide => cobalamin (M00122)
- Cobalamin biosynthesis, aerobic, uroporphyrinogen III => precorrin 2 => cobyrinate a,c-diamide (M00925)
